A KEGG organism pathway
Organism: Roseovarius phycicola (Prokaryotes > Bacteria > Alphaproteobacteria > Roseovarius)
The steps and any description are KEGG's general ones. This genome's genes are matched to them by orthology.
Only part of this genome's gene assignments is listed here. (part 2 of 7)

[Reaction sequence 8]
Step 3: L-Aspartate 4-semialdehyde <=> (2S,4S)-4-Hydroxy-2,3,4,5-tetrahydrodipicolinate. L-Aspartate 4-semialdehyde + Pyruvate <=> (2S,4S)-4-Hydroxy-2,3,4,5-tetrahydrodipicolinate + H2O (R10147, EC 4.3.3.7). Catalysed by 4-hydroxy-tetrahydrodipicolinate synthase: RZ517_01400, RZ517_04075, dapA (RZ517_06790), dapA (RZ517_17220).
Step 4: (2S,4S)-4-Hydroxy-2,3,4,5-tetrahydrodipicolinate <=> 2,3,4,5-Tetrahydrodipicolinate. 2,3,4,5-Tetrahydrodipicolinate + NAD+ + H2O <=> (2S,4S)-4-Hydroxy-2,3,4,5-tetrahydrodipicolinate + NADH + H+ (R04198, EC 1.17.1.8). Catalysed by 4-hydroxy-tetrahydrodipicolinate reductase: dapB (RZ517_01450). Alternatively: 2,3,4,5-Tetrahydrodipicolinate + NADP+ + H2O <=> (2S,4S)-4-Hydroxy-2,3,4,5-tetrahydrodipicolinate + NADPH + H+ (R04199, EC 1.17.1.8). Catalysed by 4-hydroxy-tetrahydrodipicolinate reductase: dapB.
Step 5: 2,3,4,5-Tetrahydrodipicolinate <=> N-Succinyl-2-L-amino-6-oxoheptanedioate. Succinyl-CoA + 2,3,4,5-Tetrahydrodipicolinate + H2O <=> CoA + N-Succinyl-2-L-amino-6-oxoheptanedioate (R04365, EC 2.3.1.117). Catalysed by 2,3,4,5-tetrahydropyridine-2,6-dicarboxylate N-succinyltransferase: dapD (RZ517_16885).
Step 6: N-Succinyl-2-L-amino-6-oxoheptanedioate <=> N-Succinyl-LL-2,6-diaminoheptanedioate. N-Succinyl-LL-2,6-diaminoheptanedioate + 2-Oxoglutarate <=> N-Succinyl-2-L-amino-6-oxoheptanedioate + L-Glutamate (R04475, EC 2.6.1.17). Catalysed by acetylornithine/N-succinyldiaminopimelate aminotransferase: RZ517_04790.
Step 7: N-Succinyl-LL-2,6-diaminoheptanedioate <=> LL-2,6-Diaminoheptanedioate. N-Succinyl-LL-2,6-diaminoheptanedioate + H2O <=> Succinate + LL-2,6-Diaminoheptanedioate (R02734, EC 3.5.1.18). Catalysed by succinyl-diaminopimelate desuccinylase: RZ517_04155, dapE (RZ517_16910).
Step 8: LL-2,6-Diaminoheptanedioate <=> meso-2,6-Diaminoheptanedioate (R02735, EC 5.1.1.7). Catalysed by diaminopimelate epimerase: dapF (RZ517_02855).
Step 9: meso-2,6-Diaminoheptanedioate <=> L-Lysine. meso-2,6-Diaminoheptanedioate <=> L-Lysine + CO2 (R00451, EC 4.1.1.20). Catalysed by diaminopimelate decarboxylase: lysA (RZ517_01935).

[Reaction sequence 9]
Step 1: D-Glyceraldehyde 3-phosphate + Pyruvate <=> 1-Deoxy-D-xylulose 5-phosphate. Pyruvate + D-Glyceraldehyde 3-phosphate <=> 1-Deoxy-D-xylulose 5-phosphate + CO2 (R05636, EC 2.2.1.7). Catalysed by 1-deoxy-D-xylulose-5-phosphate synthase: dxs (RZ517_10195), dxs (RZ517_13630).
Step 2: 1-Deoxy-D-xylulose 5-phosphate <=> 2-C-Methyl-D-erythritol 4-phosphate. 2-C-Methyl-D-erythritol 4-phosphate + NADP+ <=> 1-Deoxy-D-xylulose 5-phosphate + NADPH + H+ (R05688, EC 1.1.1.267). Catalysed by 1-deoxy-D-xylulose-5-phosphate reductoisomerase: dxr (RZ517_09915).
Step 3: 2-C-Methyl-D-erythritol 4-phosphate <=> 4-(Cytidine 5'-diphospho)-2-C-methyl-D-erythritol. 2-C-Methyl-D-erythritol 4-phosphate + CTP <=> 4-(Cytidine 5'-diphospho)-2-C-methyl-D-erythritol + Diphosphate (R05633, EC 2.7.7.60). Catalysed by 2-C-methyl-D-erythritol 4-phosphate cytidylyltransferase / 2-C-methyl-D-erythritol 2,4-cyclodiphosphate synthase: RZ517_10455.
Step 4: 4-(Cytidine 5'-diphospho)-2-C-methyl-D-erythritol <=> 2-Phospho-4-(cytidine 5'-diphospho)-2-C-methyl-D-erythritol. 4-(Cytidine 5'-diphospho)-2-C-methyl-D-erythritol + ATP <=> 2-Phospho-4-(cytidine 5'-diphospho)-2-C-methyl-D-erythritol + ADP (R05634, EC 2.7.1.148). Catalysed by 4-diphosphocytidyl-2-C-methyl-D-erythritol kinase: RZ517_16750.
Step 5: 2-Phospho-4-(cytidine 5'-diphospho)-2-C-methyl-D-erythritol <=> 2-C-Methyl-D-erythritol 2,4-cyclodiphosphate. 2-Phospho-4-(cytidine 5'-diphospho)-2-C-methyl-D-erythritol <=> 2-C-Methyl-D-erythritol 2,4-cyclodiphosphate + CMP (R05637, EC 4.6.1.12). Catalysed by 2-C-methyl-D-erythritol 4-phosphate cytidylyltransferase / 2-C-methyl-D-erythritol 2,4-cyclodiphosphate synthase: RZ517_10455.
Step 6: 2-C-Methyl-D-erythritol 2,4-cyclodiphosphate <=> 1-Hydroxy-2-methyl-2-butenyl 4-diphosphate. 2-C-Methyl-D-erythritol 2,4-cyclodiphosphate + 2 Reduced ferredoxin <=> 1-Hydroxy-2-methyl-2-butenyl 4-diphosphate + H2O + 2 Oxidized ferredoxin (R08689, EC 1.17.7.1). Catalysed by (E)-4-hydroxy-3-methylbut-2-enyl-diphosphate synthase: ispG (RZ517_11575). Alternatively: 1-Hydroxy-2-methyl-2-butenyl 4-diphosphate + H2O + Oxidized flavodoxin <=> 2-C-Methyl-D-erythritol 2,4-cyclodiphosphate + Reduced flavodoxin (R10859, EC 1.17.7.3). Catalysed by (E)-4-hydroxy-3-methylbut-2-enyl-diphosphate synthase: ispG.
Step 7: 1-Hydroxy-2-methyl-2-butenyl 4-diphosphate <=> Isopentenyl diphosphate. 1-Hydroxy-2-methyl-2-butenyl 4-diphosphate + 2 Reduced ferredoxin + 2 H+ <=> Isopentenyl diphosphate + 2 Oxidized ferredoxin + H2O (R05884, EC 1.17.7.4). Catalysed by 4-hydroxy-3-methylbut-2-en-1-yl diphosphate reductase: ispH (RZ517_04735).
Step 8: Isopentenyl diphosphate <=> Dimethylallyl diphosphate (R01123, EC 5.3.3.2). Catalysed by isopentenyl-diphosphate Delta-isomerase: idi (RZ517_13520).

[Reaction sequence 10]
Step 1: Oxaloacetate <=> Phosphoenolpyruvate. ATP + Oxaloacetate <=> ADP + Phosphoenolpyruvate + CO2 (R00341, EC 4.1.1.49). Catalysed by phosphoenolpyruvate carboxykinase (ATP): RZ517_16070.
Step 2: Phosphoenolpyruvate <=> 2-Phospho-D-glycerate. 2-Phospho-D-glycerate <=> Phosphoenolpyruvate + H2O (R00658, EC 4.2.1.11). Catalysed by enolase 1/2/3: eno (RZ517_10820).
Step 3: 2-Phospho-D-glycerate <=> 3-Phospho-D-glycerate (R01518, EC 5.4.2.12). Catalysed by 2,3-bisphosphoglycerate-independent phosphoglycerate mutase: gpmI (RZ517_17385).
Step 4: 3-Phospho-D-glycerate <=> 3-Phospho-D-glyceroyl phosphate. ATP + 3-Phospho-D-glycerate <=> ADP + 3-Phospho-D-glyceroyl phosphate (R01512, EC 2.7.2.3). Catalysed by phosphoglycerate kinase: RZ517_12705.
Step 5: 3-Phospho-D-glyceroyl phosphate <=> D-Glyceraldehyde 3-phosphate. D-Glyceraldehyde 3-phosphate + Orthophosphate + NAD+ <=> 3-Phospho-D-glyceroyl phosphate + NADH + H+ (R01061, EC 1.2.1.12). Catalysed by glyceraldehyde 3-phosphate dehydrogenase (phosphorylating): gap (RZ517_09130), gap (RZ517_09150), gap (RZ517_14215), RZ517_14270.
Step 6: D-Glyceraldehyde 3-phosphate <=> Glycerone phosphate (R01015, EC 5.3.1.1). Catalysed by triosephosphate isomerase (TIM): tpiA (RZ517_08905).
Step 7: Glycerone phosphate + D-Glyceraldehyde 3-phosphate <=> D-Fructose 1,6-bisphosphate. D-Fructose 1,6-bisphosphate <=> Glycerone phosphate + D-Glyceraldehyde 3-phosphate (R01068, EC 4.1.2.13). Catalysed by fructose-bisphosphate aldolase, class I: RZ517_12720.
Step 8: D-Fructose 1,6-bisphosphate <=> D-Fructose 6-phosphate. D-Fructose 1,6-bisphosphate + H2O <=> D-Fructose 6-phosphate + Orthophosphate (R00762, EC 3.1.3.11). Catalysed by fructose-1,6-bisphosphatase II / sedoheptulose-1,7-bisphosphatase: glpX (RZ517_14010).

[Reaction sequence 11 (genes listed for only part of it)]
Step 1: L-Aspartate <=> 4-Phospho-L-aspartate. Reaction R00480 (RZ517_06350), as in step 1 of reaction sequence 8.
Step 2: 4-Phospho-L-aspartate <=> L-Aspartate 4-semialdehyde. Reaction R02291 (RZ517_16980), as in step 2 of reaction sequence 8.
Step 3: L-Aspartate 4-semialdehyde <=> L-Homoserine. L-Homoserine + NAD+ <=> L-Aspartate 4-semialdehyde + NADH + H+ (R01773, EC 1.1.1.3). Catalysed by homoserine dehydrogenase: RZ517_14005. Alternatively: L-Homoserine + NADP+ <=> L-Aspartate 4-semialdehyde + NADPH + H+ (R01775, EC 1.1.1.3). Catalysed by homoserine dehydrogenase: RZ517_14005.
Step 4: L-Homoserine <=> O-Succinyl-L-homoserine. Succinyl-CoA + L-Homoserine <=> CoA + O-Succinyl-L-homoserine (R01777, EC 2.3.1.46). Catalysed by homoserine O-succinyltransferase/O-acetyltransferase: metA (RZ517_10085).
Step 5: O-Succinyl-L-homoserine <=> L-Cystathionine. O-Succinyl-L-homoserine + L-Cysteine <=> L-Cystathionine + Succinate (R03260, EC 2.5.1.48). Catalysed by cystathionine gamma-synthase: RZ517_10990.
Step 6: From the product of step 3: L-Homoserine <=> O-Phospho-L-homoserine. Reaction R01771.
Step 7: O-Phospho-L-homoserine <=> L-Cystathionine. Reaction R13363.
Step 8: L-Cystathionine <=> L-Homocysteine. L-Cystathionine + H2O <=> L-Homocysteine + Ammonia + Pyruvate (R01286, EC 4.4.1.13). Catalysed by cysteine-S-conjugate beta-lyase: RZ517_04645.
Step 9: L-Homocysteine <=> L-Methionine. 5-Methyltetrahydrofolate + L-Homocysteine <=> Tetrahydrofolate + L-Methionine (R00946, EC 2.1.1.13). Catalysed by 5-methyltetrahydrofolate--homocysteine methyltransferase: bmt (RZ517_09475), RZ517_09650.

[Reaction sequence 12]
Step 1: GTP <=> Formamidopyrimidine nucleoside triphosphate. GTP + H2O <=> Formamidopyrimidine nucleoside triphosphate (R00428, EC 3.5.4.16). Catalysed by GTP cyclohydrolase IB: folE2 (RZ517_07170).
Step 2: Formamidopyrimidine nucleoside triphosphate <=> 2,5-Diaminopyrimidine nucleoside triphosphate. Formamidopyrimidine nucleoside triphosphate + H2O <=> 2,5-Diaminopyrimidine nucleoside triphosphate + Formate (R05046, EC 3.5.4.16). Catalysed by GTP cyclohydrolase IB: folE2.
Step 3: 2,5-Diaminopyrimidine nucleoside triphosphate <=> 2,5-Diamino-6-(5'-triphosphoryl-3',4'-trihydroxy-2'-oxopentyl)-amino-4-oxopyrimidine (R05048, EC 3.5.4.16). Catalysed by GTP cyclohydrolase IB: folE2.
Step 4: 2,5-Diamino-6-(5'-triphosphoryl-3',4'-trihydroxy-2'-oxopentyl)-amino-4-oxopyrimidine <=> 7,8-Dihydroneopterin 3'-triphosphate. 7,8-Dihydroneopterin 3'-triphosphate + H2O <=> 2,5-Diamino-6-(5'-triphosphoryl-3',4'-trihydroxy-2'-oxopentyl)-amino-4-oxopyrimidine (R04639, EC 3.5.4.16). Catalysed by GTP cyclohydrolase IB: folE2.
Step 5: 7,8-Dihydroneopterin 3'-triphosphate <=> 6-Carboxy-5,6,7,8-tetrahydropterin. 7,8-Dihydroneopterin 3'-triphosphate + H2O <=> 6-Carboxy-5,6,7,8-tetrahydropterin + Acetaldehyde + Triphosphate (R09959, EC 4.1.2.50). Catalysed by 6-pyruvoyltetrahydropterin/6-carboxytetrahydropterin synthase: queD (RZ517_07595).
Step 6: 6-Carboxy-5,6,7,8-tetrahydropterin <=> 7-Carboxy-7-carbaguanine. 6-Carboxy-5,6,7,8-tetrahydropterin <=> 7-Carboxy-7-carbaguanine + Ammonia (R10002, EC 4.3.99.3). Catalysed by 7-carboxy-7-deazaguanine synthase: queE (RZ517_07600).
Step 7: 7-Carboxy-7-carbaguanine <=> 7-Cyano-7-carbaguanine. 2 ATP + Ammonia + 7-Carboxy-7-carbaguanine <=> 2 AMP + 2 Diphosphate + 7-Cyano-7-carbaguanine (R09978, EC 6.3.4.20). Catalysed by 7-cyano-7-deazaguanine synthase: queC (RZ517_07590).
Step 8: 7-Cyano-7-carbaguanine <=> 7-Aminomethyl-7-carbaguanine. 7-Aminomethyl-7-carbaguanine + 2 NADP+ <=> 7-Cyano-7-carbaguanine + 2 NADPH + 2 H+ (R07605, EC 1.7.1.13). Catalysed by 7-cyano-7-deazaguanine reductase: queF (RZ517_07605).

[Reaction sequence 13]
Step 1: Phosphoenolpyruvate + D-Erythrose 4-phosphate <=> 2-Dehydro-3-deoxy-D-arabino-heptonate 7-phosphate. Phosphoenolpyruvate + D-Erythrose 4-phosphate + H2O <=> 2-Dehydro-3-deoxy-D-arabino-heptonate 7-phosphate + Orthophosphate (R01826, EC 2.5.1.54). Catalysed by 3-deoxy-7-phosphoheptulonate synthase: RZ517_10230.
Step 2: 2-Dehydro-3-deoxy-D-arabino-heptonate 7-phosphate <=> 3-Dehydroquinate. 2-Dehydro-3-deoxy-D-arabino-heptonate 7-phosphate <=> 3-Dehydroquinate + Orthophosphate (R03083, EC 4.2.3.4). Catalysed by 3-dehydroquinate synthase: aroB (RZ517_11030).
Step 3: 3-Dehydroquinate <=> 3-Dehydroshikimate. 3-Dehydroquinate <=> 3-Dehydroshikimate + H2O (R03084, EC 4.2.1.10). Catalysed by 3-dehydroquinate dehydratase II: aroQ (RZ517_10390).
Step 4: 3-Dehydroshikimate <=> Shikimate. Shikimate + NADP+ <=> 3-Dehydroshikimate + NADPH + H+ (R02413, EC 1.1.1.25). Catalysed by shikimate dehydrogenase: RZ517_00875.
Step 5: Shikimate <=> Shikimate 3-phosphate. ATP + Shikimate <=> ADP + Shikimate 3-phosphate (R02412, EC 2.7.1.71). Catalysed by shikimate kinase: RZ517_11035.
Step 6: Shikimate 3-phosphate <=> 5-O-(1-Carboxyvinyl)-3-phosphoshikimate. Phosphoenolpyruvate + Shikimate 3-phosphate <=> Orthophosphate + 5-O-(1-Carboxyvinyl)-3-phosphoshikimate (R03460, EC 2.5.1.19). Catalysed by 3-phosphoshikimate 1-carboxyvinyltransferase: aroA (RZ517_04945).
Step 7: 5-O-(1-Carboxyvinyl)-3-phosphoshikimate <=> Chorismate. 5-O-(1-Carboxyvinyl)-3-phosphoshikimate <=> Chorismate + Orthophosphate (R01714, EC 4.2.3.5). Catalysed by chorismate synthase: aroC (RZ517_02320).

[Reaction sequence 14]
Step 1: D-Fructose 6-phosphate <=> D-Glucosamine 6-phosphate. L-Glutamine + D-Fructose 6-phosphate <=> L-Glutamate + D-Glucosamine 6-phosphate (R00768, EC 2.6.1.16). Catalysed by glutamine---fructose-6-phosphate transaminase (isomerizing): glmS (RZ517_12265).
Step 2: D-Glucosamine 6-phosphate <=> alpha-D-Glucosamine 1-phosphate. alpha-D-Glucosamine 1-phosphate <=> D-Glucosamine 6-phosphate (R02060, EC 5.4.2.10). Catalysed by phosphoglucosamine mutase: glmM (RZ517_02080).
Step 3: alpha-D-Glucosamine 1-phosphate <=> N-Acetyl-alpha-D-glucosamine 1-phosphate. Acetyl-CoA + alpha-D-Glucosamine 1-phosphate <=> CoA + N-Acetyl-alpha-D-glucosamine 1-phosphate (R05332, EC 2.3.1.157). Catalysed by bifunctional UDP-N-acetylglucosamine pyrophosphorylase / glucosamine-1-phosphate N-acetyltransferase: glmU (RZ517_12260).
Step 4: N-Acetyl-alpha-D-glucosamine 1-phosphate <=> UDP-N-acetyl-alpha-D-glucosamine. UTP + N-Acetyl-alpha-D-glucosamine 1-phosphate <=> Diphosphate + UDP-N-acetyl-alpha-D-glucosamine (R00416, EC 2.7.7.23). Catalysed by bifunctional UDP-N-acetylglucosamine pyrophosphorylase / glucosamine-1-phosphate N-acetyltransferase: glmU.
Step 5: UDP-N-acetyl-alpha-D-glucosamine <=> UDP-N-acetyl-3-(1-carboxyvinyl)-D-glucosamine. Phosphoenolpyruvate + UDP-N-acetyl-alpha-D-glucosamine <=> UDP-N-acetyl-3-(1-carboxyvinyl)-D-glucosamine + Orthophosphate (R00660, EC 2.5.1.7). Catalysed by UDP-N-acetylglucosamine 1-carboxyvinyltransferase: murA (RZ517_04295).
Step 6: UDP-N-acetyl-3-(1-carboxyvinyl)-D-glucosamine <=> UDP-N-acetylmuramate. UDP-N-acetylmuramate + NAD+ <=> UDP-N-acetyl-3-(1-carboxyvinyl)-D-glucosamine + NADH + H+ (R03191, EC 1.3.1.98). Catalysed by UDP-N-acetylmuramate dehydrogenase: murB (RZ517_12410). Alternatively: UDP-N-acetylmuramate + NADP+ <=> UDP-N-acetyl-3-(1-carboxyvinyl)-D-glucosamine + NADPH + H+ (R03192, EC 1.3.1.98). Catalysed by UDP-N-acetylmuramate dehydrogenase: murB.

[Reaction sequence 15]
Step 1: Chorismate <=> Anthranilate. Chorismate + Ammonia <=> Anthranilate + Pyruvate + H2O (R00985, EC 4.1.3.27). Catalysed by anthranilate synthase component I: trpE (RZ517_11200); anthranilate synthase component II: RZ517_11225. Alternatively: Chorismate + L-Glutamine <=> Anthranilate + Pyruvate + L-Glutamate (R00986, EC 4.1.3.27). Catalysed by anthranilate synthase component I: trpE; anthranilate synthase component II: RZ517_11225.
Step 2: Anthranilate <=> N-(5-Phospho-D-ribosyl)anthranilate. N-(5-Phospho-D-ribosyl)anthranilate + Diphosphate <=> Anthranilate + 5-Phospho-alpha-D-ribose 1-diphosphate (R01073, EC 2.4.2.18). Catalysed by anthranilate phosphoribosyltransferase: trpD (RZ517_11230).
Step 3: N-(5-Phospho-D-ribosyl)anthranilate <=> 1-(2-Carboxyphenylamino)-1-deoxy-D-ribulose 5-phosphate (R03509, EC 5.3.1.24). Catalysed by phosphoribosylanthranilate isomerase: RZ517_05210.
Step 4: 1-(2-Carboxyphenylamino)-1-deoxy-D-ribulose 5-phosphate <=> Indoleglycerol phosphate. 1-(2-Carboxyphenylamino)-1-deoxy-D-ribulose 5-phosphate <=> Indoleglycerol phosphate + CO2 + H2O (R03508, EC 4.1.1.48). Catalysed by indole-3-glycerol phosphate synthase: trpC (RZ517_11235).
Step 5: Indoleglycerol phosphate <=> L-Tryptophan. L-Serine + Indoleglycerol phosphate <=> L-Tryptophan + D-Glyceraldehyde 3-phosphate + H2O (R02722, EC 4.2.1.20). Catalysed by tryptophan synthase alpha chain: trpA (RZ517_05290); tryptophan synthase beta chain: trpB (RZ517_05225).

[Reaction sequence 16]
Step 1: L-Glutamate <=> N-Acetyl-L-glutamate. Acetyl-CoA + L-Glutamate <=> CoA + N-Acetyl-L-glutamate (R00259, EC 2.3.1.1). Catalysed by glutamate N-acetyltransferase / amino-acid N-acetyltransferase: argJ (RZ517_00630).
Step 2: N-Acetyl-L-glutamate <=> N-Acetyl-L-glutamate 5-phosphate. ATP + N-Acetyl-L-glutamate <=> ADP + N-Acetyl-L-glutamate 5-phosphate (R02649, EC 2.7.2.8). Catalysed by acetylglutamate kinase: argB (RZ517_01985).
Step 3: N-Acetyl-L-glutamate 5-phosphate <=> N-Acetyl-L-glutamate 5-semialdehyde. N-Acetyl-L-glutamate 5-semialdehyde + Orthophosphate + NADP+ <=> N-Acetyl-L-glutamate 5-phosphate + NADPH + H+ (R03443, EC 1.2.1.38). Catalysed by N-acetyl-gamma-glutamyl-phosphate reductase: argC (RZ517_11335).
Step 4: N-Acetyl-L-glutamate 5-semialdehyde <=> N-Acetylornithine. N-Acetylornithine + 2-Oxoglutarate <=> N-Acetyl-L-glutamate 5-semialdehyde + L-Glutamate (R02283, EC 2.6.1.11). Catalysed by acetylornithine/N-succinyldiaminopimelate aminotransferase: RZ517_04790.
Step 5: N-Acetylornithine <=> L-Ornithine. N-Acetylornithine + H2O <=> Acetate + L-Ornithine (R00669, EC 3.5.1.16). Catalysed by acetylornithine deacetylase: RZ517_05430, argE (RZ517_13100), argE (RZ517_16210). Alternatively: N-Acetylornithine + L-Glutamate <=> L-Ornithine + N-Acetyl-L-glutamate (R02282, EC 2.3.1.35). Catalysed by glutamate N-acetyltransferase / amino-acid N-acetyltransferase: argJ.

[Reaction sequence 17]
Step 1: Uracil <=> 5,6-Dihydrouracil. 5,6-Dihydrouracil + NAD+ <=> Uracil + NADH + H+ (R00977, EC 1.3.1.1). Catalysed by dihydropyrimidine dehydrogenase (NAD+) subunit PreT: RZ517_16585; dihydropyrimidine dehydrogenase (NAD+) subunit PreA: preA (RZ517_16595).
Step 2: 5,6-Dihydrouracil <=> 3-Ureidopropionate. 5,6-Dihydrouracil + H2O <=> 3-Ureidopropionate (R02269, EC 3.5.2.2). Catalysed by dihydropyrimidinase: hydA (RZ517_16610).
Step 3: 3-Ureidopropionate <=> beta-Alanine. 3-Ureidopropionate + H2O <=> beta-Alanine + CO2 + Ammonia (R00905, EC 3.5.1.6). Catalysed by beta-ureidopropionase / N-carbamoyl-L-amino-acid hydrolase: RZ517_16605.
Step 4: New starting compound: Thymine <=> (R)-5,6-Dihydrothymine. (R)-5,6-Dihydrothymine + NAD+ <=> Thymine + NADH + H+ (R11026, EC 1.3.1.1). Catalysed by dihydropyrimidine dehydrogenase (NAD+) subunit PreT: RZ517_16585; dihydropyrimidine dehydrogenase (NAD+) subunit PreA: preA.
Step 5: (R)-5,6-Dihydrothymine <=> (R)-3-Ureidoisobutyrate. (R)-5,6-Dihydrothymine + H2O <=> (R)-3-Ureidoisobutyrate (R03055, EC 3.5.2.2). Catalysed by dihydropyrimidinase: hydA.
Step 6: (R)-3-Ureidoisobutyrate <=> (R)-3-Amino-2-methylpropanoate. (R)-3-Ureidoisobutyrate + H2O <=> (R)-3-Amino-2-methylpropanoate + CO2 + Ammonia (R04666, EC 3.5.1.6). Catalysed by beta-ureidopropionase / N-carbamoyl-L-amino-acid hydrolase: RZ517_16605.

[Reaction sequence 18 (genes listed for only part of it)]
Step 1: Geranylgeranyl diphosphate <=> Prephytoene diphosphate. 2 Geranylgeranyl diphosphate <=> Diphosphate + Prephytoene diphosphate (R02065, EC 2.5.1.32). Catalysed by 15-cis-phytoene synthase: RZ517_13720.
Step 2: Prephytoene diphosphate <=> 15-cis-Phytoene. Prephytoene diphosphate <=> Diphosphate + 15-cis-Phytoene (R04218, EC 2.5.1.32). Catalysed by 15-cis-phytoene synthase: RZ517_13720.
Step 3: 15-cis-Phytoene <=> 15,9'-dicis-Phytofluene. Reaction R09653.
Step 4: 15,9'-dicis-Phytofluene <=> 9,15,9'-tricis-zeta-Carotene. Reaction R09654.
Step 5: 9,15,9'-tricis-zeta-Carotene <=> 9,9'-dicis-zeta-Carotene. Reaction R09655.
Step 6: 9,9'-dicis-zeta-Carotene <=> 7,9,9'-tricis-Neurosporene. Reaction R09656.
Step 7: 7,9,9'-tricis-Neurosporene <=> 7,9,7',9'-tetracis-Lycopene. Reaction R09658.
Step 8: 7,9,7',9'-tetracis-Lycopene <=> Lycopene. Reaction R07512.
Step 9: From the product of step 2: 15-cis-Phytoene <=> all-trans-Phytofluene. 15-cis-Phytoene + Acceptor <=> all-trans-Phytofluene + Reduced acceptor (R09692, EC 1.3.99.28, 1.3.99.29, 1.3.99.31). Catalysed by phytoene desaturase: RZ517_13725.
Step 10: all-trans-Phytofluene <=> all-trans-zeta-Carotene. all-trans-Phytofluene + Acceptor <=> all-trans-zeta-Carotene + Reduced acceptor (R04787, EC 1.3.99.28, 1.3.99.29, 1.3.99.31). Catalysed by phytoene desaturase: RZ517_13725.
Step 11: all-trans-zeta-Carotene <=> all-trans-Neurosporene. all-trans-zeta-Carotene + Reduced acceptor + Oxygen <=> all-trans-Neurosporene + 2 H2O + Acceptor (R04798, EC 1.3.99.26, 1.3.99.28, 1.3.99.31). Catalysed by phytoene desaturase: RZ517_13725.
Step 12: all-trans-Neurosporene <=> Lycopene. all-trans-Neurosporene + Reduced acceptor + Oxygen <=> Lycopene + Acceptor + 2 H2O (R04800, EC 1.3.99.26, 1.3.99.31). Catalysed by phytoene desaturase: RZ517_13725.

[Reaction sequence 19]
Step 1: Nitrate <=> Nitrite. Nitrite + Acceptor + H2O <=> Nitrate + Reduced acceptor (R00798, EC 1.7.99.-). Catalysed by nitrate reductase (cytochrome): napA (RZ517_09380).
* Alternative to step 1: Nitrate <=> Nitrite. 2 Ferrocytochrome + Nitrate <=> 2 Ferricytochrome + Nitrite + H2O (R03071, EC 1.9.6.1). Catalysed by nitrate reductase (cytochrome): napA.
Step 2: Nitrite <=> Nitric oxide. Nitric oxide + H2O + Ferricytochrome c <=> Nitrite + Ferrocytochrome c + H+ (R00783, EC 1.7.2.1). Catalysed by nitrite reductase (NO-forming) / hydroxylamine reductase: RZ517_09210. Alternatively: Nitric oxide + H2O + Oxidized azurin <=> Nitrite + Reduced azurin + H+ (R00785, EC 1.7.2.1). Catalysed by nitrite reductase (NO-forming) / hydroxylamine reductase: RZ517_09210.
Step 3: Nitric oxide <=> Nitrous oxide. 2 Nitric oxide + 2 Ferrocytochrome c + 2 H+ <=> Nitrous oxide + 2 Ferricytochrome c + H2O (R00294, EC 1.7.2.5). Catalysed by nitric oxide reductase subunit B: RZ517_09255.
Step 4: Nitrous oxide <=> Nitrogen. Nitrogen + 2 Ferricytochrome c + H2O <=> Nitrous oxide + 2 Ferrocytochrome c + 2 H+ (R02804, EC 1.7.2.4). Catalysed by nitrous-oxide reductase: nosZ (RZ517_09340).

[Reaction sequence 20]
Step 1: Lycopene <=> 1-Hydroxy-1,2-dihydrolycopene. Lycopene + H2O <=> 1-Hydroxy-1,2-dihydrolycopene (R07519, EC 4.2.1.131). Catalysed by carotenoid 1,2-hydratase: RZ517_13710.
Step 2: 1-Hydroxy-1,2-dihydrolycopene <=> 3,4-Dehydrorhodopin. 1-Hydroxy-1,2-dihydrolycopene + Acceptor <=> 3,4-Dehydrorhodopin + Reduced acceptor (R07520, EC 1.3.99.27). Catalysed by 1-hydroxycarotenoid 3,4-desaturase: crtD (RZ517_13705).
Step 3: 3,4-Dehydrorhodopin <=> Anhydrorhodovibrin. 3,4-Dehydrorhodopin + S-Adenosyl-L-methionine <=> Anhydrorhodovibrin + S-Adenosyl-L-homocysteine (R07521, EC 2.1.1.210). Catalysed by demethylspheroidene O-methyltransferase: RZ517_13695.
Step 4: Anhydrorhodovibrin <=> Rhodovibrin. Anhydrorhodovibrin + H2O <=> Rhodovibrin (R07522, EC 4.2.1.131). Catalysed by carotenoid 1,2-hydratase: RZ517_13710.
Step 5: Rhodovibrin <=> Hydroxyspirilloxanthin (R07523, EC 1.3.99.27). Catalysed by 1-hydroxycarotenoid 3,4-desaturase: crtD.
Step 6: Hydroxyspirilloxanthin <=> Spirilloxanthin. Hydroxyspirilloxanthin + S-Adenosyl-L-methionine <=> Spirilloxanthin + S-Adenosyl-L-homocysteine (R07524, EC 2.1.1.210). Catalysed by demethylspheroidene O-methyltransferase: RZ517_13695.

[Reaction sequence 21]
Step 1: IMP <=> Xanthosine 5'-phosphate. IMP + NAD+ + H2O <=> Xanthosine 5'-phosphate + NADH + H+ (R01130, EC 1.1.1.205). Catalysed by IMP dehydrogenase: guaB (RZ517_09805).
Step 2: Xanthosine 5'-phosphate <=> GMP. ATP + Xanthosine 5'-phosphate + Ammonia <=> AMP + Diphosphate + GMP (R01230, EC 6.3.5.2). Catalysed by GMP synthase (glutamine-hydrolysing): RZ517_02955, guaA (RZ517_10110). Alternatively: ATP + Xanthosine 5'-phosphate + L-Glutamine + H2O <=> AMP + Diphosphate + GMP + L-Glutamate (R01231, EC 6.3.5.2). Catalysed by GMP synthase (glutamine-hydrolysing): RZ517_02955, guaA.
Step 3: GMP <=> GDP. ATP + GMP <=> ADP + GDP (R00332, EC 2.7.4.8). Catalysed by guanylate kinase: gmk (RZ517_10245).
Step 4: GDP <=> GTP. ATP + GDP <=> ADP + GTP (R00330, EC 2.7.4.6). Catalysed by nucleoside-diphosphate kinase: ndk (RZ517_11440).

[Reaction sequence 22]
Step 1: UMP <=> UDP. ATP + UMP <=> ADP + UDP (R00158, EC 2.7.4.22). Catalysed by uridylate kinase: pyrH (RZ517_09895).
Step 2: UDP <=> UTP. ATP + UDP <=> ADP + UTP (R00156, EC 2.7.4.6). Catalysed by nucleoside-diphosphate kinase: ndk.
Step 3: UTP <=> CTP. ATP + UTP + Ammonia <=> ADP + Orthophosphate + CTP (R00571, EC 6.3.4.2). Catalysed by CTP synthase: RZ517_12635. Alternatively: ATP + UTP + L-Glutamine + H2O <=> ADP + Orthophosphate + CTP + L-Glutamate (R00573, EC 6.3.4.2). Catalysed by CTP synthase: RZ517_12635.
Step 4: CTP <=> CDP. ATP + CDP <=> ADP + CTP (R00570, EC 2.7.4.6). Catalysed by nucleoside-diphosphate kinase: ndk.

[Reaction sequence 23]
Step 1: GTP <=> (8S)-3',8-Cyclo-7,8-dihydroguanosine 5'-triphosphate. GTP + S-Adenosyl-L-methionine + Reduced acceptor <=> (8S)-3',8-Cyclo-7,8-dihydroguanosine 5'-triphosphate + 5'-Deoxyadenosine + L-Methionine + Acceptor (R09394, EC 4.1.99.22). Catalysed by GTP 3',8-cyclase: moaA (RZ517_12280).
Step 2: (8S)-3',8-Cyclo-7,8-dihydroguanosine 5'-triphosphate <=> Precursor Z. (8S)-3',8-Cyclo-7,8-dihydroguanosine 5'-triphosphate + H2O <=> Precursor Z + Diphosphate (R11372, EC 4.6.1.17). Catalysed by cyclic pyranopterin monophosphate synthase: moaC (RZ517_11240).
Step 3: Precursor Z <=> Molybdopterin. Precursor Z + 2 Thiocarboxy-[sulfur-carrier protein] <=> Molybdopterin + 2 Sulfur-carrier protein (R09395, EC 2.8.1.12). Catalysed by molybdopterin synthase catalytic subunit: RZ517_01750.
Step 4: Molybdopterin <=> Adenylated molybdopterin. ATP + Molybdopterin <=> Diphosphate + Adenylated molybdopterin (R09726, EC 2.7.7.75). Catalysed by molybdopterin adenylyltransferase: moaB (RZ517_16360).
Step 5: Adenylated molybdopterin <=> Molybdoenzyme molybdenum cofactor. Adenylated molybdopterin + Molybdate <=> Molybdoenzyme molybdenum cofactor + AMP + H2O (R09735, EC 2.10.1.1). Catalysed by molybdopterin molybdotransferase: glp (RZ517_03220), glp (RZ517_11245).

[Reaction sequence 24]
Step 1: IMP <=> N6-(1,2-Dicarboxyethyl)-AMP. GTP + IMP + L-Aspartate <=> GDP + Orthophosphate + N6-(1,2-Dicarboxyethyl)-AMP (R01135, EC 6.3.4.4). Catalysed by adenylosuccinate synthase: RZ517_12615.
Step 2: N6-(1,2-Dicarboxyethyl)-AMP <=> AMP. N6-(1,2-Dicarboxyethyl)-AMP <=> Fumarate + AMP (R01083, EC 4.3.2.2). Catalysed by adenylosuccinate lyase: purB.
Step 3: AMP <=> ADP. ATP + AMP <=> 2 ADP (R00127, EC 2.7.4.3). Catalysed by adenylate kinase: RZ517_15545.
Step 4: ADP <=> ATP. ATP + NDP <=> ADP + Nucleoside triphosphate (R00331, EC 2.7.4.6). Catalysed by nucleoside-diphosphate kinase: ndk.

[Reaction sequence 25]
Step 1: Tetrahydrofolate <=> 5,10-Methylenetetrahydrofolate. 5,10-Methylenetetrahydrofolate + Glycine + H2O <=> Tetrahydrofolate + L-Serine (R00945, EC 2.1.2.1). Catalysed by glycine hydroxymethyltransferase: RZ517_01335, glyA (RZ517_14375).
Step 2: 5,10-Methylenetetrahydrofolate <=> 5,10-Methenyltetrahydrofolate. 5,10-Methylenetetrahydrofolate + NADP+ <=> 5,10-Methenyltetrahydrofolate + NADPH (R01220, EC 1.5.1.5). Catalysed by methylenetetrahydrofolate dehydrogenase (NADP+) / methenyltetrahydrofolate cyclohydrolase: folD (RZ517_14605).
Step 3: 5,10-Methenyltetrahydrofolate <=> 10-Formyltetrahydrofolate. 5,10-Methenyltetrahydrofolate + H2O <=> 10-Formyltetrahydrofolate + H+ (R01655, EC 3.5.4.9). Catalysed by methylenetetrahydrofolate dehydrogenase (NADP+) / methenyltetrahydrofolate cyclohydrolase: folD.
Step 4: 10-Formyltetrahydrofolate <=> Tetrahydrofolate. Tetrahydrofolate + Formate + ATP <=> ADP + Orthophosphate + 10-Formyltetrahydrofolate (R00943, EC 6.3.4.3). Catalysed by formate--tetrahydrofolate ligase: RZ517_14610.

[Reaction sequence 26]
Step 1: Glycine + Lipoylprotein <=> [Protein]-S8-aminomethyldihydrolipoyllysine + CO2 (R03425, EC 1.4.4.2). Catalysed by glycine cleavage system P protein (glycine dehydrogenase): gcvP (RZ517_15125).
Step 2: [Protein]-S8-aminomethyldihydrolipoyllysine + Tetrahydrofolate <=> Dihydrolipoylprotein + 5,10-Methylenetetrahydrofolate + Ammonia (R04125, EC 2.1.2.10). Catalysed by glycine cleavage system T protein (aminomethyltransferase): RZ517_05065, gcvT (RZ517_15135), RZ517_17340.
Step 3: Dihydrolipoylprotein <=> Lipoylprotein. Dihydrolipoylprotein + NAD+ <=> Lipoylprotein + NADH + H+ (R03815, EC 1.8.1.4). Catalysed by dihydrolipoyl dehydrogenase: lpdA.
Step 4: From the substrate of step 2: Glycine + Tetrahydrofolate <=> Ammonia + 5,10-Methylenetetrahydrofolate. Glycine + Tetrahydrofolate + NAD+ <=> 5,10-Methylenetetrahydrofolate + Ammonia + CO2 + NADH + H+ (R01221, EC 1.4.1.27). Catalysed by glycine cleavage system P protein (glycine dehydrogenase): gcvP; dihydrolipoyl dehydrogenase: lpdA; glycine cleavage system T protein (aminomethyltransferase): RZ517_05065, gcvT, RZ517_17340; glycine cleavage system H protein: gcvH (RZ517_15130).

[Reaction sequence 27]
Step 1: 3-Methyl-2-oxobutanoic acid + Acetyl-CoA <=> alpha-Isopropylmalate. alpha-Isopropylmalate + CoA <=> Acetyl-CoA + 3-Methyl-2-oxobutanoic acid + H2O (R01213, EC 2.3.3.13). Catalysed by 2-isopropylmalate synthase: cimA (RZ517_08660), RZ517_15195.
Step 2: alpha-Isopropylmalate => (2R,3S)-3-Isopropylmalate. alpha-Isopropylmalate <=> 2-Isopropylmaleate + H2O (R03968, EC 4.2.1.33). Catalysed by 3-isopropylmalate/(R)-2-methylmalate dehydratase large subunit: leuC (RZ517_00335); 3-isopropylmalate/(R)-2-methylmalate dehydratase small subunit: leuD (RZ517_00330). Then: (2R,3S)-3-Isopropylmalate <=> 2-Isopropylmaleate + H2O (R04001, EC 4.2.1.33). Catalysed by 3-isopropylmalate/(R)-2-methylmalate dehydratase large subunit: leuC; 3-isopropylmalate/(R)-2-methylmalate dehydratase small subunit: leuD.
Step 3: (2R,3S)-3-Isopropylmalate <=> 4-Methyl-2-oxopentanoate. (2R,3S)-3-Isopropylmalate + NAD+ <=> (2S)-2-Isopropyl-3-oxosuccinate + NADH + H+ (R04426, EC 1.1.1.85). Catalysed by 3-isopropylmalate dehydrogenase: leuB (RZ517_00310), RZ517_13415. Then: 4-Methyl-2-oxopentanoate + CO2 <=> (2S)-2-Isopropyl-3-oxosuccinate (R01652). Non-enzymatic.

[Reaction sequence 28]
Step 1: D-Glucose 1-phosphate <=> dTDP-glucose. dTTP + D-Glucose 1-phosphate <=> Diphosphate + dTDP-glucose (R02328, EC 2.7.7.24). Catalysed by glucose-1-phosphate thymidylyltransferase: rfbA (RZ517_02130).
Step 2: dTDP-glucose <=> dTDP-4-oxo-6-deoxy-D-glucose. dTDP-glucose <=> dTDP-4-oxo-6-deoxy-D-glucose + H2O (R06513, EC 4.2.1.46). Catalysed by dTDP-glucose 4,6-dehydratase: rfbB (RZ517_02140).
Step 3: dTDP-4-oxo-6-deoxy-D-glucose <=> dTDP-4-dehydro-beta-L-rhamnose (R06514, EC 5.1.3.13). Catalysed by dTDP-4-dehydrorhamnose 3,5-epimerase: rfbC (RZ517_02145).
Step 4: dTDP-4-dehydro-beta-L-rhamnose <=> dTDP-L-rhamnose. dTDP-L-rhamnose + NADP+ <=> dTDP-4-dehydro-beta-L-rhamnose + NADPH + H+ (R02777, EC 1.1.1.133). Catalysed by dTDP-4-dehydrorhamnose reductase: rfbD (RZ517_02135).

[Reaction sequence 29]
Step 1: Octanoyl-[acp] <=> [Lipoyl-carrier protein E2]-N6-octanoyl-L-lysine. Octanoyl-[acp] + Lipoyl-carrier protein E2 <=> [Lipoyl-carrier protein E2]-N6-octanoyl-L-lysine + Acyl-carrier protein (R12427, EC 2.3.1.181). Catalysed by lipoyl(octanoyl) transferase: lipB (RZ517_06960).
Step 2: [Lipoyl-carrier protein E2]-N6-octanoyl-L-lysine <=> Enzyme N6-(dihydrolipoyl)lysine. [Lipoyl-carrier protein E2]-N6-octanoyl-L-lysine + [Fe-S] cluster scaffold protein carrying a [4Fe-4S]2+ cluster + 2 S-Adenosyl-L-methionine + 2 Reduced [2Fe-2S] ferredoxin + 8 H+ <=> Enzyme N6-(dihydrolipoyl)lysine + [Fe-S] cluster scaffold protein + 2 Hydrogen sulfide + 4 Fe2+ + 2 L-Methionine + 2 5'-Deoxyadenosine + 2 Oxidized [2Fe-2S] ferredoxin (R12423, EC 2.8.1.8). Catalysed by lipoyl synthase: lipA (RZ517_10130).
Step 3: From the substrate of step 1: Octanoyl-[acp] <=> [Glycine cleavage system H]-N6-octanoyl-L-lysine. Octanoyl-[acp] + Glycine cleavage system H <=> [Glycine cleavage system H]-N6-octanoyl-L-lysine + Acyl-carrier protein (R12428, EC 2.3.1.181). Catalysed by lipoyl(octanoyl) transferase: lipB.
Step 4: [Glycine cleavage system H]-N6-octanoyl-L-lysine <=> Dihydrolipoylprotein. [Glycine cleavage system H]-N6-octanoyl-L-lysine + [Fe-S] cluster scaffold protein carrying a [4Fe-4S]2+ cluster + 2 S-Adenosyl-L-methionine + 2 Reduced [2Fe-2S] ferredoxin + 8 H+ <=> Dihydrolipoylprotein + [Fe-S] cluster scaffold protein + 2 Hydrogen sulfide + 4 Fe2+ + 2 L-Methionine + 2 5'-Deoxyadenosine + 2 Oxidized [2Fe-2S] ferredoxin (R12424, EC 2.8.1.8). Catalysed by lipoyl synthase: lipA.

[Reaction sequence 30]
Step 1: GDP-mannose <=> GDP-4-dehydro-6-deoxy-D-mannose. GDP-mannose <=> GDP-4-dehydro-6-deoxy-D-mannose + H2O (R00888, EC 4.2.1.47). Catalysed by GDPmannose 4,6-dehydratase: gmd (RZ517_04215).
Step 2: GDP-4-dehydro-6-deoxy-D-mannose <=> GDP-4-dehydro-3,6-dideoxy-alpha-D-mannose. GDP-4-dehydro-6-deoxy-D-mannose + L-Glutamate <=> GDP-4-dehydro-3,6-dideoxy-alpha-D-mannose + 2-Oxoglutarate + Ammonia (R11409, EC 4.2.1.168). Catalysed by GDP-4-dehydro-6-deoxy-alpha-D-mannose 3-dehydratase: RZ517_04225.
Step 3: GDP-4-dehydro-3,6-dideoxy-alpha-D-mannose <=> GDP-beta-L-colitose. GDP-beta-L-colitose + NAD+ <=> GDP-4-dehydro-3,6-dideoxy-alpha-D-mannose + NADH + H+ (R10420, EC 1.1.1.356). Catalysed by GDP-L-colitose synthase: RZ517_04220. Alternatively: GDP-beta-L-colitose + NADP+ <=> GDP-4-dehydro-3,6-dideoxy-alpha-D-mannose + NADPH + H+ (R10421, EC 1.1.1.356). Catalysed by GDP-L-colitose synthase: RZ517_04220.

[Reaction sequence 31]
Step 1: 3-Phospho-D-glycerate <=> 3-Phosphonooxypyruvate. 3-Phospho-D-glycerate + NAD+ <=> 3-Phosphonooxypyruvate + NADH + H+ (R01513, EC 1.1.1.95). Catalysed by D-3-phosphoglycerate dehydrogenase / 2-oxoglutarate reductase: serA (RZ517_00255).

The pathway described above: Metabolic pathways - Roseovarius phycicola
KEGG pathway rphc01100
